Cardiolipin Biosynthesis CL(i-12:0/a-25:0/a-13:0/i-15:0)[rac] (SMP0371679)

Organism: Homo sapiens
Category: Metabolite Pathway / Metabolic

Reactions among these elements
1. Dihydroxyacetone phosphate + NADH => Glycerol 3-phosphate + NAD; enzyme: Glycerol-3-phosphate dehydrogenase [NAD(+)], cytoplasmic (GPD1)
2. Isododecanoyl-CoA + Glycerol 3-phosphate => Coenzyme A + LysoPA(i-12:0/0:0); enzyme: Glycerol-3-phosphate acyltransferase (GPAM)
3. LysoPA(i-12:0/0:0) + Anteisopentacosanoyl-CoA => PA(i-12:0/a-25:0) + Coenzyme A; enzyme: 1-Acyl-sn-glycerol-3-phosphate acyltransferase epsilon (AGPAT5)
4. Cytidine triphosphate + PA(i-12:0/a-25:0) => Pyrophosphate + CDP-DG(i-12:0/a-25:0); enzyme: Phosphatidate cytidylyltransferase 2 (CDS2)
5. CDP-DG(i-12:0/a-25:0) + Glycerol 3-phosphate => PGP(i-12:0/a-25:0) + Cytidine monophosphate; enzyme: CDP-diacylglycerol--glycerol-3-phosphate 3-phosphatidyltransferase, mitochondrial (PGS1)

Proteins
Glycerol-3-phosphate dehydrogenase [NAD(+)], cytoplasmic (GPD1, P21695); 1-Acyl-sn-glycerol-3-phosphate acyltransferase epsilon (AGPAT5, Q9NUQ2); Phosphatidate cytidylyltransferase 2 (CDS2, O95674); CDP-diacylglycerol--glycerol-3-phosphate 3-phosphatidyltransferase, mitochondrial (PGS1, Q32NB8); Phosphatidylglycerophosphatase and protein-tyrosine phosphatase 1 (PTPMT1, Q8WUK0); Cardiolipin synthase (CRLS1, Q9UJA2); Glycerol-3-phosphate acyltransferase

Genes in the diagram
GPAM

Metabolites
Anteisopentacosanoyl-CoA; CDP-DG(a-13:0/i-15:0); CDP-DG(i-12:0/a-25:0); Coenzyme A; Cytidine monophosphate; Cytidine triphosphate; Dihydroxyacetone phosphate; Glycerol 3-phosphate; Hydrogen Ion; Isododecanoyl-CoA; LysoPA(i-12:0/0:0); NAD; NADH; PA(i-12:0/a-25:0); PG(16:0/16:0); PGP(i-12:0/a-25:0); Phosphate; Pyrophosphate; Water

Description
Cardiolipin (CL) is an important component of the inner mitochondrial membrane where it constitutes about 20% of the total lipid composition. It is essential for the optimal function of numerous enzymes that are involved in mitochondrial energy metabolism (Wikipedia). Cardiolipin biosynthesis occurs mainly in the mitochondria, but there also exists an alternative synthesis route for CDP-diacylglycerol that takes place in the endoplasmic reticulum. This second route may supplement this pathway. All membrane-localized enzymes are coloured dark green in the image. First, dihydroxyacetone phosphate (or glycerone phosphate) from glycolysis is used by the cytosolic enzyme glycerol-3-phosphate dehydrogenase [NAD(+)] to synthesize sn-glycerol 3-phosphate. Second, the mitochondrial outer membrane enzyme glycerol-3-phosphate acyltransferase esterifies an acyl-group to the sn-1 position of sn-glycerol 3-phosphate to form 1-acyl-sn-glycerol 3-phosphate (lysophosphatidic acid or LPA). Third, the enzyme 1-acyl-sn-glycerol-3-phosphate acyltransferase converts LPA into phosphatidic acid (PA or 1,2-diacyl-sn-glycerol 3-phosphate) by esterifying an acyl-group to the sn-2 position of the glycerol backbone. PA is then transferred to the inner mitochondrial membrane to continue cardiolipin synthesis. Fourth, magnesium-dependent phosphatidate cytidylyltransferase catalyzes the conversion of PA into CDP-diacylglycerol. Fifth, CDP-diacylglycerol--glycerol-3-phosphate 3-phosphatidyltransferase synthesizes phosphatidylglycerophosphate (PGP). Sixth, phosphatidylglycerophosphatase and protein-tyrosine phosphatase dephosphorylates PGP to form phosphatidylglycerol (PG). Last, cardiolipin synthase catalyzes the synthesis of cardiolipin by transferring a phosphatidyl group from a second CDP-diacylglycerol to PG. It requires a divalent metal cation cofactor.

References
PMID 16678169, PMID 21173190, PMID 22409430, PMID 18238778, PMID 16460752, PMID 24549054, PMID 7772607, PMID 14702039, PMID 17974005